One subsystem of SRR9275227.asm1 (Gibbons-Lab/2021_microbiome_course_data), a genome-scale metabolic model of an organism or community that the file does not name: 12 reactions and 14 genes.
The model file names no subsystems; reactions are grouped by the subsystem or pathway that their identifiers have in BiGG, VMH, KEGG or MetaCyc, so a group may be only a fragment of its pathway.

reaction | equation | compartment | EC | gene rule | PMID
L-arginine transport via ABC system | L-Arginine [extracellular space] + ATP [cytosol] + H2O [cytosol] → ADP [cytosol] + L-Arginine [cytosol] + H+ [cytosol] + Phosphate [cytosol] | several | 3.6.3.21 | k141_25_34 or k141_2_105 or k141_2_51 or (k141_25_33 and k141_2_51) or (k141_25_33 and k141_2_51 and k141_2_52) | -
L-asparagine transport via ABC system | L-Asparagine [extracellular space] + ATP [cytosol] + H2O [cytosol] → ADP [cytosol] + L-Asparagine [cytosol] + H+ [cytosol] + Phosphate [cytosol] | several | - | k141_25_34 or k141_2_105 or k141_2_51 | -
Glycine transport via ABC system | ATP [cytosol] + Glycine [extracellular space] + H2O [cytosol] → ADP [cytosol] + Glycine [cytosol] + H+ [cytosol] + Phosphate [cytosol] | several | - | k141_25_34 or k141_2_105 or k141_2_51 | -
L-lysine transport via ABC system | ATP [cytosol] + H2O [cytosol] + L-Lysine [extracellular space] → ADP [cytosol] + H+ [cytosol] + L-Lysine [cytosol] + Phosphate [cytosol] | several | 3.6.3.21 | k141_25_34 or k141_2_105 or k141_2_108 or k141_2_51 | -
NAabc | ATP [cytosol] + H2O [cytosol] + Sodium [extracellular space] → ADP [cytosol] + H+ [cytosol] + Sodium [cytosol] + Phosphate [cytosol] | several | - | k141_45_36 or k141_48_107 | -
NO3abc | ATP [cytosol] + H2O [cytosol] + Nitrate [extracellular space] → ADP [cytosol] + H+ [cytosol] + Nitrate [cytosol] + Phosphate [cytosol] | several | - | k141_2_134 | -
PHEabc | ATP [cytosol] + H2O [cytosol] + L-Phenylalanine [extracellular space] → ADP [cytosol] + H+ [cytosol] + L-Phenylalanine [cytosol] + Phosphate [cytosol] | several | - | k141_25_34 or k141_2_105 or k141_2_51 | -
Raffinose transport via ABC system (import) | ATP [cytosol] + H2O [cytosol] + Raffinose [extracellular space] → ADP [cytosol] + H+ [cytosol] + Phosphate [cytosol] + Raffinose [cytosol] | several | - | k141_72_117 | -
L-serine transport via ABC system | ATP [cytosol] + H2O [cytosol] + L-Serine [extracellular space] → ADP [cytosol] + H+ [cytosol] + Phosphate [cytosol] + L-Serine [cytosol] | several | - | k141_25_34 or k141_2_105 or k141_2_51 | -
L-threonine transport via ABC system | ATP [cytosol] + H2O [cytosol] + L-Threonine [extracellular space] → ADP [cytosol] + H+ [cytosol] + Phosphate [cytosol] + L-Threonine [cytosol] | several | - | k141_25_34 or k141_2_105 or k141_2_51 or (k141_72_199 and k141_72_200 and k141_72_201 and k141_72_202) | -
TRPabc | ATP [cytosol] + H2O [cytosol] + L-Tryptophan [extracellular space] → ADP [cytosol] + H+ [cytosol] + Phosphate [cytosol] + L-Tryptophan [cytosol] | several | - | k141_25_34 or k141_2_105 or k141_2_51 | -
TYRabc | ATP [cytosol] + H2O [cytosol] + L-Tyrosine [extracellular space] → ADP [cytosol] + H+ [cytosol] + Phosphate [cytosol] + L-Tyrosine [cytosol] | several | - | k141_25_34 or k141_2_105 or k141_2_51 | -

Subsystem: ATP-driven transport